ViNE (diCenzo-GC/ViNE_Reconstruction), a genome-scale metabolic model of an organism or community that the file does not name: subsystems with one or two reactions

trehalose biosynthesis III
1. α,α-trehalose-phosphate synthase (GDP-forming)
   Leave_ALPHA-GLC-6-P[C] + Leave_GDP-D-GLUCOSE[C] => Leave_PROTON[C] + Leave_GDP[C] + Leave_TREHALOSE-6P[C]  (C)
   Genes: Leave_MtrunA17Chr8g0359371 or Leave_MtrunA17Chr2g0314621 or Leave_MtrunA17Chr8g0380051 or Leave_MtrunA17Chr8g0391971 or Leave_MtrunA17Chr8g0380061
2. α,α-trehalose-phosphate synthase (GDP-forming)
   Root_ALPHA-GLC-6-P[C] + Root_GDP-D-GLUCOSE[C] => Root_PROTON[C] + Root_GDP[C] + Root_TREHALOSE-6P[C]  (C)
   Genes: Root_MtrunA17Chr8g0359371 or Root_MtrunA17Chr2g0314621 or Root_MtrunA17Chr8g0380051 or Root_MtrunA17Chr8g0391971 or Root_MtrunA17Chr8g0380061

NAD salvage pathway III
1. nicotinamide-nucleotide adenylyltransferase
   Leave_ATP[C] + Leave_PROTON[C] + Leave NICOTINAMIDE NUCLEOTIDE[C] <=> Leave_NAD[C] + Leave_PPI[C]  (C)
   Genes: Leave_MtrunA17Chr3g0078751 or Leave_MtrunA17Chr5g0446641
2. nicotinamide-nucleotide adenylyltransferase
   Root_ATP[C] + Root_PROTON[C] + Root NICOTINAMIDE NUCLEOTIDE[C] <=> Root_PPI[C] + Root_NAD[C]  (C)
   Genes: Root_MtrunA17Chr3g0078751 or Root_MtrunA17Chr5g0446641

phosphatidylcholine biosynthesis I
1. choline-phosphate cytidylyltransferase
   Leave_PROTON[C] + Leave_PHOSPHORYL-CHOLINE[C] + Leave_CTP[C] => Leave_PPI[C] + Leave_CDP-CHOLINE[C]  (C)
   Genes: Leave_MtrunA17Chr3g0120311
2. choline-phosphate cytidylyltransferase
   Root_PROTON[C] + Root_PHOSPHORYL-CHOLINE[C] + Root_CTP[C] => Root_PPI[C] + Root_CDP-CHOLINE[C]  (C)
   Genes: Root_MtrunA17Chr3g0120311

GDP-glucose biosynthesis
1. glucose-1-phosphate guanylyltransferase
   Leave_PROTON[C] + Leave_GTP[C] + Leave_GLC-1-P[C] => Leave_PPI[C] + Leave_GDP-D-GLUCOSE[C]  (C)
   Genes: Leave_MtrunA17Chr6g0451921
2. glucose-1-phosphate guanylyltransferase
   Root_PROTON[C] + Root_GTP[C] + Root_GLC-1-P[C] => Root_PPI[C] + Root_GDP-D-GLUCOSE[C]  (C)
   Genes: Root_MtrunA17Chr6g0451921

L-serine degradation
1. L-serine ammonia-lyase
   Leave_SER[C] => Leave_PROTON[C] + Leave_PYRUVATE[C] + Leave_AMMONIA[C]  (C)
   Genes: Leave_MtrunA17Chr7g0265651

adenosine nucleotides degradation II
1. adenosine deaminase
   Leave_WATER[C] + Leave_ADENOSINE[C] => Leave_AMMONIA[C] + Leave_INOSINE[C]  (C)
   Genes: Leave_MtrunA17Chr4g0074591
2. adenosine deaminase
   Root_WATER[C] + Root_ADENOSINE[C] => Root_AMMONIA[C] + Root_INOSINE[C]  (C)
   Genes: Root_MtrunA17Chr4g0074591

D-gluconate degradation
1. gluconokinase
   Leave_ATP[C] + Leave_GLUCONATE[C] => Leave_PROTON[C] + Leave_ADP[C] + Leave_CPD-2961[C]  (C)
   Genes: Leave_MtrunA17Chr8g0364821
2. gluconokinase
   Root_ATP[C] + Root_GLUCONATE[C] => Root_PROTON[C] + Root_ADP[C] + Root_CPD-2961[C]  (C)
   Genes: Root_MtrunA17Chr8g0364821

proline biosynthesis III
1. PROLINE-MULTI
   Leave_ATP[C] + Leave_PROTON[C] + Leave_GLT[C] + Leave_NADPH[C] => Leave_Pi[C] + Leave_ADP[C] + Leave_NADP[C] + Leave L-GLUTAMATE GAMMA-SEMIALDEHYDE[C]  (C)
   Genes: Leave_MtrunA17Chr4g0008951 or Leave_MtrunA17Chr3g0112411
2. PROLINE-MULTI
   Root_ATP[C] + Root_PROTON[C] + Root_GLT[C] + Root_NADPH[C] => Root_Pi[C] + Root_ADP[C] + Root_NADP[C] + Root L-GLUTAMATE GAMMA-SEMIALDEHYDE[C]  (C)
   Genes: Root_MtrunA17Chr4g0008951 or Root_MtrunA17Chr3g0112411

pyridoxal 5'-phosphate salvage pathway
1. pyridoxal kinase
   Leave_ATP[C] + Leave_PYRIDOXAL[C] => Leave_PROTON[C] + Leave_ADP[C] + Leave PYRIDOXAL PHOSPHATE[C]  (C)
   Genes: Leave_MtrunA17Chr5g0435151
2. pyridoxal kinase
   Root_ATP[C] + Root_PYRIDOXAL[C] => Root_PROTON[C] + Root_ADP[C] + Root PYRIDOXAL PHOSPHATE[C]  (C)
   Genes: Root_MtrunA17Chr5g0435151

D-myo-inositol (3,4,5,6)-tetrakisphosphate biosynthesis
1. myo-inositol (1,3,4,5,6)-pentakisphosphate 1-phosphatase
   Leave_WATER[C] + Leave_CPD-1107[C] => Leave_Pi[C] + Leave_CPD-178[C]  (C)
2. myo-inositol (1,3,4,5,6)-pentakisphosphate 1-phosphatase
   Root_WATER[C] + Root_CPD-1107[C] => Root_Pi[C] + Root_CPD-178[C]  (C)

pyridoxal 5'-phosphate biosynthesis II
1. pyridoxal 5'-phosphate synthase (glutamine hydrolyzing)
   Leave_GAP[C] + Leave_GLN[C] + Leave_RIBOSE-5P[C] => Leave_Pi[C] + Leave_PROTON[C] + 3 Leave_WATER[C] + Leave PYRIDOXAL PHOSPHATE[C] + Leave_GLT[C]  (C)
   Genes: Leave_MtrunA17Chr4g0006191 or Leave_MtrunA17Chr2g0284561
2. pyridoxal 5'-phosphate synthase (glutamine hydrolyzing)
   Root_GLN[C] + Root_GAP[C] + Root_RIBOSE-5P[C] => Root_Pi[C] + Root_PROTON[C] + Root_GLT[C] + 3 Root_WATER[C] + Root PYRIDOXAL PHOSPHATE[C]  (C)
   Genes: Root_MtrunA17Chr4g0006191 or Root_MtrunA17Chr2g0284561

acetaldehyde biosynthesis I
1. RXN-6161
   Leave_PROTON[C] + Leave_PYRUVATE[C] => Leave_CARBON-DIOXIDE[C] + Leave_ACETALD[C]  (C)
2. RXN-6161
   Root_PROTON[C] + Root_PYRUVATE[C] => Root_CARBON-DIOXIDE[C] + Root_ACETALD[C]  (C)

volatile benzenoid biosynthesis I (ester formation)
1. benzyl alcohol O-benzoyltransferase
   Leave_BENZOYLCOA[C] + Leave_BENZYL-ALCOHOL[C] => Leave_CO-A[C] + Leave_CPD-6443[C]  (C)
   Genes: Leave_MtrunA17Chr5g0433641 or Leave_MtrunA17Chr7g0273781 or Leave_MtrunA17Chr7R0325150 or Leave_MtrunA17Chr7g0273791 or Leave_MtrunA17Chr7R0324710 or Leave_MtrunA17Chr7R0324720 or Leave_MtrunA17Chr7R0324750 or Leave_MtrunA17Chr7g0273671 or Leave_MtrunA17Chr7g0273691 or Leave_MtrunA17Chr7g0273701 or Leave_MtrunA17Chr7g0273741 or Leave_MtrunA17Chr7g0273731 or Leave_MtrunA17Chr1R0221260 or Leave_MtrunA17Chr1g0191081 or Leave_MtrunA17Chr7R0324880 or Leave_MtrunA17Chr7g0273721
2. benzyl alcohol O-benzoyltransferase
   Root_BENZOYLCOA[C] + Root_BENZYL-ALCOHOL[C] => Root_CO-A[C] + Root_CPD-6443[C]  (C)
   Genes: Root_MtrunA17Chr5g0433641 or Root_MtrunA17Chr7g0273781 or Root_MtrunA17Chr7R0325150 or Root_MtrunA17Chr7g0273791 or Root_MtrunA17Chr7R0324710 or Root_MtrunA17Chr7R0324720 or Root_MtrunA17Chr7R0324750 or Root_MtrunA17Chr7g0273671 or Root_MtrunA17Chr7g0273691 or Root_MtrunA17Chr7g0273701 or Root_MtrunA17Chr7g0273741 or Root_MtrunA17Chr7g0273731 or Root_MtrunA17Chr1R0221260 or Root_MtrunA17Chr1g0191081 or Root_MtrunA17Chr7R0324880 or Root_MtrunA17Chr7g0273721

guanosine nucleotides degradation I
1. RXN-7609
   Leave_WATER[C] + Leave_GMP[C] => Leave_Pi[C] + Leave_GUANOSINE[C]  (C)
   Genes: Leave_MtrunA17Chr7g0238911 or Leave_MtrunA17Chr1g0193721 or Leave_MtrunA17Chr4g0069341 or Leave_MtrunA17Chr5g0437011
2. RXN-7609
   Root_WATER[C] + Root_GMP[C] => Root_Pi[C] + Root_GUANOSINE[C]  (C)
   Genes: Root_MtrunA17Chr7g0238911 or Root_MtrunA17Chr1g0193721 or Root_MtrunA17Chr4g0069341 or Root_MtrunA17Chr5g0437011

trehalose biosynthesis II
1. RXN-761
   Leave_ALPHA-GLC-6-P[C] + Leave_ADP-D-GLUCOSE[C] => Leave_PROTON[C] + Leave_ADP[C] + Leave_TREHALOSE-6P[C]  (C)
   Genes: Leave_MtrunA17Chr8g0359371 or Leave_MtrunA17Chr2g0314621 or Leave_MtrunA17Chr8g0380051 or Leave_MtrunA17Chr8g0391971 or Leave_MtrunA17Chr8g0380061
2. RXN-761
   Root_ADP-D-GLUCOSE[C] + Root_ALPHA-GLC-6-P[C] => Root_PROTON[C] + Root_ADP[C] + Root_TREHALOSE-6P[C]  (C)
   Genes: Root_MtrunA17Chr8g0359371 or Root_MtrunA17Chr2g0314621 or Root_MtrunA17Chr8g0380051 or Root_MtrunA17Chr8g0391971 or Root_MtrunA17Chr8g0380061

xylan biosynthesis
1. 1,4-β-D-xylan synthase
   Leave_UDP-D-XYLOSE[C] => Leave_PROTON[C] + Leave_UDP[C] + Leave_1-4-beta-Xylan[C]  (C)
   Genes: Leave_MtrunA17Chr4g0063621 or Leave_MtrunA17Chr4g0002191 or Leave_MtrunA17Chr4g0010141 or Leave_MtrunA17Chr1g0208381 or Leave_MtrunA17Chr7g0254121 or Leave_MtrunA17Chr4R0315710
2. 1,4-β-D-xylan synthase
   Root_UDP-D-XYLOSE[C] => Root_PROTON[C] + Root_UDP[C] + Root_1-4-beta-Xylan[C]  (C)
   Genes: Root_MtrunA17Chr4g0063621 or Root_MtrunA17Chr4g0002191 or Root_MtrunA17Chr4g0010141 or Root_MtrunA17Chr1g0208381 or Root_MtrunA17Chr7g0254121 or Root_MtrunA17Chr4R0315710

oxidative ethanol degradation III (microsomal)
1. RXN66-2
   Leave_OXYGEN-MOLECULE[C] + Leave_PROTON[C] + Leave_NADPH[C] + Leave_ETOH[C] => 2 Leave_WATER[C] + Leave_NADP[C] + Leave_ACETALD[C]  (C)
   Genes: Leave_MtrunA17Chr7g0218611
2. RXN66-2
   Root_PROTON[C] + Root_OXYGEN-MOLECULE[C] + Root_NADPH[C] + Root_ETOH[C] => 2 Root_WATER[C] + Root_NADP[C] + Root_ACETALD[C]  (C)
   Genes: Root_MtrunA17Chr7g0218611

trehalose degradation II (trehalase)
1. α,α-trehalase
   Leave_WATER[C] + Leave_TREHALOSE[C] => 2 Leave_GLC[C]  (C)
   Genes: Leave_MtrunA17Chr8g0388811
2. α,α-trehalase
   Root_WATER[C] + Root_TREHALOSE[C] => 2 Root_GLC[C]  (C)
   Genes: Root_MtrunA17Chr8g0388811

superoxide radicals degradation
1. catalase
   2 Leave_HYDROGEN-PEROXIDE[H] => Leave_OXYGEN-MOLECULE[H] + 2 Leave_WATER[H]  (H)
   Genes: Leave_MtrunA17Chr3g0143911 or Leave_MtrunA17Chr1g0190391
2. catalase
   2 Root_HYDROGEN-PEROXIDE[H] => Root_OXYGEN-MOLECULE[H] + 2 Root_WATER[H]  (H)
   Genes: Root_MtrunA17Chr3g0143911 or Root_MtrunA17Chr1g0190391

glycine betaine biosynthesis I (Gram-negative bacteria)
1. choline dehydrogenase
   Leave_Oxidized-flavodoxins[H] + Leave_CHOLINE[H] => Leave_Reduced-flavodoxins[H] + Leave BETAINE ALDEHYDE[H]  (H)
   Genes: Leave_MtrunA17Chr1g0203971 or Leave_MtrunA17Chr4g0071591 or Leave_MtrunA17Chr8g0342061 or Leave_MtrunA17Chr1g0203961
2. choline dehydrogenase
   Root_Oxidized-flavodoxins[H] + Root_CHOLINE[H] => Root_Reduced-flavodoxins[H] + Root BETAINE ALDEHYDE[H]  (H)
   Genes: Root_MtrunA17Chr1g0203971 or Root_MtrunA17Chr4g0071591 or Root_MtrunA17Chr8g0342061 or Root_MtrunA17Chr1g0203961

arginine biosynthesis IV
1. ornithine carbamoyltransferase
   Leave_CARBAMOYL-P[H] + Leave_L-ORNITHINE[H] <=> Leave_PROTON[H] + Leave_Pi[H] + Leave_L-CITRULLINE[H]  (H)
   Genes: Leave_MtrunA17Chr3g0141741 or Leave_MtrunA17Chr1g0155401
2. ornithine carbamoyltransferase
   Root_CARBAMOYL-P[H] + Root_L-ORNITHINE[H] <=> Root_PROTON[H] + Root_Pi[H] + Root_L-CITRULLINE[H]  (H)
   Genes: Root_MtrunA17Chr3g0141741 or Root_MtrunA17Chr1g0155401

starch degradation II
1. RXN-12391
   Leave_MALTOTRIOSE[H] => 2 Leave_Starch[H] + Leave_GLC[H]  (H)
2. RXN-12391
   Root_MALTOTRIOSE[H] => 2 Root_Starch[H] + Root_GLC[H]  (H)

starch degradation I
1. β-amylase
   3 Leave_WATER[H] + 7 Leave_1-4-alpha-D-Glucan[H] => Leave_MALTOTRIOSE[H] + 2 Leave_MALTOSE[H]  (H)
   Genes: Leave_MtrunA17Chr8g0388651 or Leave_MtrunA17Chr7g0247631 or Leave_MtrunA17Chr5g0399991 or Leave_MtrunA17Chr5g0408851 or Leave_MtrunA17Chr2g0286431 or Leave_MtrunA17Chr5g0400001 or Leave_MtrunA17Chr4g0055281 or Leave_MtrunA17Chr2g0323051
2. β-amylase
   3 Root_WATER[H] + 7 Root_1-4-alpha-D-Glucan[H] => Root_MALTOTRIOSE[H] + 2 Root_MALTOSE[H]  (H)
   Genes: Root_MtrunA17Chr8g0388651 or Root_MtrunA17Chr7g0247631 or Root_MtrunA17Chr5g0399991 or Root_MtrunA17Chr5g0408851 or Root_MtrunA17Chr2g0286431 or Root_MtrunA17Chr5g0400001 or Root_MtrunA17Chr4g0055281 or Root_MtrunA17Chr2g0323051

ajugose biosynthesis II (galactinol-independent)
1. RXN-8287
   2 Leave_CPD-1099[H] => Leave_CPD-170[H] + Leave_SUCROSE[H]  (H)
   Genes: Leave_MtrunA17Chr8g0380141 or Leave_MtrunA17Chr7g0267991 or Leave_MtrunA17Chr7g0270181 or Leave_MtrunA17Chr1g0201161
2. RXN-8287
   2 Root_CPD-1099[H] => Root_CPD-170[H] + Root_SUCROSE[H]  (H)
   Genes: Root_MtrunA17Chr8g0380141 or Root_MtrunA17Chr7g0267991 or Root_MtrunA17Chr7g0270181 or Root_MtrunA17Chr1g0201161

chlorophyll a biosynthesis I
1. chlorophyll synthase
   Leave_PROTON[H] + Leave_PHYTYL-PYROPHOSPHATE[H] + Leave_CHLOROPHYLLIDE-A[H] <=> Leave_PPI[H] + Leave_CHLOROPHYLL-A[H]  (H)
   Genes: Leave_MtrunA17Chr7g0242831
2. chlorophyll synthase
   Root_PROTON[H] + Root_PHYTYL-PYROPHOSPHATE[H] + Root_CHLOROPHYLLIDE-A[H] <=> Root_CHLOROPHYLL-A[H] + Root_PPI[H]  (H)
   Genes: Root_MtrunA17Chr7g0242831

threonine degradation IV
1. acetaldehyde dehydrogenase (acetylating)
   Leave_NAD[M] + Leave_CO-A[M] + Leave_ACETALD[M] => Leave_PROTON[M] + Leave_NADH[M] + Leave_ACETYL-COA[M]  (M)
   Genes: Leave_MtrunA17Chr8g0390651 or Leave_MtrunA17Chr8g0365221 or Leave_MtrunA17Chr6g0485301 or Leave_MtrunA17Chr8g0390631 or Leave_MtrunA17Chr4g0059221 or Leave_MtrunA17Chr4R0039390 or Leave_MtrunA17Chr4g0032441 or Leave_MtrunA17Chr3g0117861 or Leave_MtrunA17Chr1g0159811
2. acetaldehyde dehydrogenase (acetylating)
   Root_NAD[M] + Root_CO-A[M] + Root_ACETALD[M] => Root_PROTON[M] + Root_NADH[M] + Root_ACETYL-COA[M]  (M)
   Genes: Root_MtrunA17Chr8g0390651 or Root_MtrunA17Chr8g0365221 or Root_MtrunA17Chr6g0485301 or Root_MtrunA17Chr8g0390631 or Root_MtrunA17Chr4g0059221 or Root_MtrunA17Chr4R0039390 or Root_MtrunA17Chr4g0032441 or Root_MtrunA17Chr3g0117861 or Root_MtrunA17Chr1g0159811

sulfite oxidation IV
1. sulfite oxidase
   Leave_OXYGEN-MOLECULE[X] + Leave_SO3[X] + Leave_WATER[X] => Leave_SULFATE[X] + Leave_HYDROGEN-PEROXIDE[X]  (compartment X)
   Genes: Leave_MtrunA17Chr6g0459641 or Leave_MtrunA17Chr7g0227151
2. sulfite oxidase
   Root_OXYGEN-MOLECULE[X] + Root_SO3[X] + Root_WATER[X] => Root_SULFATE[X] + Root_HYDROGEN-PEROXIDE[X]  (compartment X)
   Genes: Root_MtrunA17Chr6g0459641 or Root_MtrunA17Chr7g0227151

Fe(III)-reduction and Fe(II) transport
1. ferric-chelate reductase
   Root_NADH[C] + 2 Root_FE+3[C] => Root_PROTON[C] + 2 Root_FE+2[C] + Root_NAD[C]  (C)
   Genes: Root_MtrunA17Chr8g0348531

indole-3-acetyl-amino acid biosynthesis
1. RXN-2944
   Root_ATP[C] + Root_L-ALPHA-ALANINE[C] + Root INDOLE ACETATE AUXIN[C] => Root_PROTON[C] + Root_PPI[C] + Root_AMP[C] + Root_INDOLE-3-ACETYL-ALA[C]  (C)
   Genes: Root_MtrunA17Chr4g0023301 or Root_MtrunA17Chr5g0401631
2. RXN-2945
   Root_ATP[C] + Root_LEU[C] + Root INDOLE ACETATE AUXIN[C] => Root_PROTON[C] + Root_PPI[C] + Root_AMP[C] + Root_INDOLE-3-ACETYL-LEU[C]  (C)
   Genes: Root_MtrunA17Chr5g0401631

IAA biosynthesis II
1. RXN-2981
   Root_WATER[C] + Root_INDOLE-3-ACETYL-ALA[C] => Root_L-ALPHA-ALANINE[C] + Root INDOLE ACETATE AUXIN[C]  (C)
   Genes: Root_MtrunA17Chr8g0341471
2. RXN-2982
   Root_WATER[C] + Root_INDOLE-3-ACETYL-LEU[C] => Root_LEU[C] + Root INDOLE ACETATE AUXIN[C]  (C)
   Genes: Root_MtrunA17Chr8g0341471

afrormosin conjugates interconversion
1. RXN-9437
   NoduleIII_UDP-GLUCOSE + NoduleIII_CPD-7026[C] => NoduleIII_PROTON[C] + NoduleIII_UDP[C] + NoduleIII_CPD-10077[C]  (C)
2. RXN-9439
   NoduleIII_WATER[C] + NoduleIII_CPD-10077[C] => NoduleIII_GLC[C] + NoduleIII_CPD-7026[C]  (C)

formate oxidation to CO2
1. formate dehydrogenase
   NoduleIII_FORMATE[H] + NoduleIII_NAD[H] => NoduleIII_CARBON-DIOXIDE[H] + NoduleIII_NADH[H]  (H)
   Genes: NoduleIII_MtrunA17Chr6g0450811
2. formate dehydrogenase
   NoduleIII_FORMATE[M] + NoduleIII_NAD[M] => NoduleIII_CARBON-DIOXIDE[M] + NoduleIII_NADH[M]  (M)
   Genes: NoduleIII_MtrunA17Chr6g0450811

glutamate biosynthesis I
1. glutamate synthase (NADPH)
   NoduleIII_PROTON[H] + NoduleIII_2-KETOGLUTARATE[H] + NoduleIII_NADPH[H] + NoduleIII_GLN[H] => 2 NoduleIII_GLT[H] + NoduleIII_NADP[H]  (H)
   Genes: NoduleIII_MtrunA17Chr1g0157841 or NoduleIII_MtrunA17Chr1g0157851
2. glutamate synthase (NADPH)
   NoduleIII_2-KETOGLUTARATE[M] + NoduleIII_PROTON[M] + NoduleIII_NADPH[M] + NoduleIII_GLN[M] => NoduleIII_NADP[M] + 2 NoduleIII_GLT[M]  (M)
   Genes: NoduleIII_MtrunA17Chr1g0157841 or NoduleIII_MtrunA17Chr1g0157851